Reactions with no subsystem in Escherichia coli Nissle 1917 (genome 316435.58) (part 1 of 5)
Subsystem of BiGGr 316435_58, a genome-scale metabolic model of Escherichia coli Nissle 1917 (genome 316435.58). It holds 578 reactions and 248 genes.

1. Glycogen synthase (ADPGlc) (__Ecoli_panGEMs__GLCS1)
   ADP alpha-D-glucoside(2-) → ADP(3-) + Glycogen + hydron  (cytosol)
   Genes: KGLFJDOJ_02156

2. Glycogen phosphorylase (__Ecoli_panGEMs__GLCP)
   Glycogen + phosphate → D-glucopyranose 1-phosphate(2-)  (cytosol)
   Genes: KGLFJDOJ_02155 or KGLFJDOJ_02136

3. Maltodextrin phosphorylase (maltoheptaose) (__Ecoli_panGEMs__MLTP3)
   Maltoheptaose + phosphate ⇌ D-glucopyranose 1-phosphate(2-) + Maltohexaose  (cytosol)
   Genes: KGLFJDOJ_02136

4. Maltodextrin phosphorylase (maltohexaose) (__Ecoli_panGEMs__MLTP2)
   Maltohexaose + phosphate ⇌ D-glucopyranose 1-phosphate(2-) + Maltopentaose  (cytosol)
   Genes: KGLFJDOJ_02136

5. Maltodextrin glucosidase (maltopentaose) (__Ecoli_panGEMs__MLTG3)
   H2O + Maltopentaose → D-glucopyranose + Maltotetraose  (cytosol)
   Genes: KGLFJDOJ_03694

6. Maltodextrin glucosidase (maltotetraose) (__Ecoli_panGEMs__MLTG2)
   H2O + Maltotetraose → D-glucopyranose + Maltotriose  (cytosol)
   Genes: KGLFJDOJ_03694

7. Maltodextrin glucosidase (maltotriose) (__Ecoli_panGEMs__MLTG1)
   H2O + Maltotriose → D-glucopyranose + maltose  (cytosol)
   Genes: KGLFJDOJ_03694

8. Amylomaltase (maltopentaose) (__Ecoli_panGEMs__AMALT3)
   maltose + Maltopentaose → D-glucopyranose + Maltohexaose  (cytosol)
   Genes: KGLFJDOJ_02135

9. Maltodextrin glucosidase (maltohexaose) (__Ecoli_panGEMs__MLTG4)
   H2O + Maltohexaose → D-glucopyranose + Maltopentaose  (cytosol)
   Genes: KGLFJDOJ_03694

10. Maltodextrin phosphorylase (maltopentaose) (__Ecoli_panGEMs__MLTP1)
   Maltopentaose + phosphate ⇌ D-glucopyranose 1-phosphate(2-) + Maltotetraose  (cytosol)
   Genes: KGLFJDOJ_02136

11. Amylomaltase (maltotetraose) (__Ecoli_panGEMs__AMALT2)
   maltose + Maltotetraose → D-glucopyranose + Maltopentaose  (cytosol)
   Genes: KGLFJDOJ_02135

12. Amylomaltase (maltohexaose) (__Ecoli_panGEMs__AMALT4)
   maltose + Maltohexaose → D-glucopyranose + Maltoheptaose  (cytosol)
   Genes: KGLFJDOJ_02135

13. Maltodextrin glucosidase (maltoheptaose) (__Ecoli_panGEMs__MLTG5)
   H2O + Maltoheptaose → D-glucopyranose + Maltohexaose  (cytosol)
   Genes: KGLFJDOJ_03694

14. Amylomaltase (maltotriose) (__Ecoli_panGEMs__AMALT1)
   maltose + Maltotriose → D-glucopyranose + Maltotetraose  (cytosol)
   Genes: KGLFJDOJ_02135

15. 1,4-alpha-glucan branching enzyme (glycogen -> bglycogen) (__Ecoli_panGEMs__GLBRAN2)
   Glycogen → Branching glycogen  (cytosol)
   Genes: KGLFJDOJ_02159

16. Glycogen phosphorylase (__Ecoli_panGEMs__GLCP2)
   Branching glycogen + phosphate → D-glucopyranose 1-phosphate(2-)  (cytosol)
   Genes: KGLFJDOJ_02136 or KGLFJDOJ_02155

17. 1,4-alpha-glucan branching enzyme (glycogen -> bglycogen) (__Ecoli_panGEMs__GLBRAN2:2)
   Branching glycogen → Glycogen  (cytosol)
   Genes: KGLFJDOJ_02158

18. Biomass reaction (__Ecoli_panGEMs__BIOMASS_Ec_iML1515_WT_75p37M)
   0.000223 (6R)-10-formyltetrahydrofolate(2-) [cytosol] + 0.000223 2-demethylmenaquinol-8 [cytosol] + 2.5e-05 di-mu-sulfido-diiron(2+) [cytosol] + 0.000248 tetra-mu3-sulfido-tetrairon(2+) [cytosol] + 0.000223 5-Methyltetrahydrofolate [cytosol] + 0.000279 acetyl-CoA(4-) [cytosol] + 0.000223 cobamamide [cytosol] + 0.499149 L-alanine [cytosol] + 0.000223 (S)-S-adenosyl-L-methionine [cytosol] + 0.28742 L-argininium(1+) [cytosol] + 0.234232 L-asparagine [cytosol] + 0.234232 L-aspartate(1-) [cytosol] + 75.5522 ATP(4-) [cytosol] + 2e-06 biotinate [cytosol] + 0.004952 calcium(2+) [cytosol] + 0.000223 chorismate(2-) [cytosol] + 0.004952 chloride [cytosol] + 0.002944 Cardiolipin (tetrahexadecanoyl, n-C16:0) [periplasm] + 0.00229 Cardiolipin (tetrahexadec-9-enoyl, n-C16:1) [periplasm] + 0.00118 Cardiolipin (tetraoctadec-11-enoyl, n-C18:1) [periplasm] + 0.000168 coenzyme A(4-) [cytosol] + 2.4e-05 cobalt(2+) [cytosol] + 0.008151 Core oligosaccharide lipid A [extracellular space] + 0.129799 CTP(4-) [cytosol] + 0.000674 copper(2+) [cytosol] + 0.088988 L-cysteine zwitterion [cytosol] + 0.024805 dATP(4-) [cytosol] + 0.025612 dCTP(4-) [cytosol] + 0.025612 dGTP(4-) [cytosol] + 0.024805 dTTP(4-) [cytosol] + 0.000223 enterobactin [cytosol] + 0.000223 FAD [cytosol] + 0.006388 iron(2+) [cytosol] + 0.007428 iron(3+) [cytosol] + 0.255712 L-glutamine [cytosol] + 0.255712 L-glutamate(1-) [cytosol] + 0.595297 glycine [cytosol] + 0.154187 Glycogen [cytosol] + 0.000223 glutathionate(1-) [cytosol] + 0.209121 GTP(4-) [cytosol] + 70.0288 H2O [cytosol] + 0.000223 ferroheme o(2-) [cytosol] + 0.092056 L-histidine zwitterion [cytosol] + 0.282306 L-isoleucine zwitterion [cytosol] + 0.18569 potassium(1+) [cytosol] + 0.437778 L-leucine zwitterion [cytosol] + 3e-06 Lipoate (protein bound) [cytosol] + 0.333448 L-lysinium(1+) [cytosol] + 3.1e-05 malonyl-CoA(5-) [cytosol] + 0.149336 L-methionine [cytosol] + 0.008253 magnesium(2+) [cytosol] + 0.000223 (6R)-5,10-methylenetetrahydrofolate(2-) [cytosol] + 0.000658 manganese(2+) [cytosol] + 7e-06 molybdate [cytosol] + 7e-06 Molybdopterin cytosine dinucleotide [cytosol] + 7e-06 Molybdopterin guanine dinucleotide [cytosol] + 0.000223 menaquinol-8 [cytosol] + 0.001345 Two linked disacharide tripeptide murein units (uncrosslinked, middle of chain) [periplasm] + 0.000605 Two disacharide linked murein units, tripeptide crosslinked tetrapeptide (A2pm->D-ala) (middle of chain) [periplasm] + 0.005381 Two linked disacharide tetrapeptide murein units (uncrosslinked, middle of chain) [periplasm] + 0.005448 Two disacharide linked murein units, tetrapeptide corsslinked tetrapeptide (A2pm->D-ala) (middle of chain) [periplasm] + 0.000673 Three disacharide linked murein units (tetrapeptide crosslinked tetrapeptide (A2pm->D-ala) & tetrapeptide corsslinked tetrapeptide (A2pm->D-ala)) (middle of chain) [periplasm] + 0.001787 NAD(1-) [cytosol] + 4.5e-05 NADH(2-) [cytosol] + 0.000112 NADP(3-) [cytosol] + 0.000335 NADPH(4-) [cytosol] + 0.012379 ammonium [cytosol] + 0.000307 nickel(2+) [cytosol] + 0.044164 1,2-dihexadecanoyl-sn-glycero-3-phosphoethanolamine zwitterion [periplasm] + 0.03435 Phosphatidylethanolamine (dihexadec-9enoyl, n-C16:1) [periplasm] + 0.017704 Phosphatidylethanolamine (dioctadec-11-enoyl, n-C18:1) [periplasm] + 0.010599 Phosphatidylglycerol (dihexadecanoyl, n-C16:0) [periplasm] + 0.008244 Phosphatidylglycerol (dihexadec-9-enoyl, n-C16:1) [periplasm] + 0.004249 Phosphatidylglycerol (dioctadec-11-enoyl, n-C18:1) [periplasm] + 0.180021 L-phenylalanine zwitterion [cytosol] + 0.000223 ferroheme b(2-) [cytosol] + 0.214798 L-proline [cytosol] + 0.03327 1,4-butanediammonium [cytosol] + 0.000223 pyridoxal 5'-phosphate(2-) [cytosol] + 0.000223 ubiquinol-8 [cytosol] + 0.000223 riboflavin [cytosol] + 0.209684 L-serine [cytosol] + 0.000223 siroheme(8-) [cytosol] + 0.004126 sulfate [cytosol] + 0.006744 spermidine(3+) [cytosol] + 9.8e-05 succinyl-CoA(5-) [cytosol] + 0.000223 (6S)-5,6,7,8-tetrahydrofolate(2-) [cytosol] + 0.000223 thiamine(1+) diphosphate(3-) [cytosol] + 0.246506 L-threonine zwitterion [cytosol] + 0.055234 L-tryptophan zwitterion [cytosol] + 0.133993 L-tyrosine [cytosol] + 5.5e-05 ditrans,polycis-undecaprenyl diphosphate(3-) [cytosol] + 0.140101 UTP(4-) [cytosol] + 0.411184 L-valine zwitterion [cytosol] + 0.000324 zinc(2+) [cytosol] → 75.3772 ADP(3-) [cytosol] + 75.3772 hydron [cytosol] + 75.3732 phosphate [cytosol] + 0.749831 diphosphate(3-) [cytosol]

19. Ribonucleoside-diphosphate reductase (ADP) (__Ecoli_panGEMs__RNDR1)
   ADP(3-) + Reduced thioredoxin → dADP(3-) + H2O + Oxidized thioredoxin  (cytosol)
   Genes: (KGLFJDOJ_01230 and KGLFJDOJ_00922 and KGLFJDOJ_00923) or (KGLFJDOJ_02532 and KGLFJDOJ_00922 and KGLFJDOJ_00923)

20. Thioredoxin reductase (NADPH) (__Ecoli_panGEMs__TRDR)
   hydron + NADPH(4-) + Oxidized thioredoxin → NADP(3-) + Reduced thioredoxin  (cytosol)
   Genes: (KGLFJDOJ_04124 and KGLFJDOJ_02532) or (KGLFJDOJ_01230 and KGLFJDOJ_04124)

21. Ribonucleoside-diphosphate reductase (CDP) (__Ecoli_panGEMs__RNDR3)
   CDP(3-) + Reduced thioredoxin → dCDP(3-) + H2O + Oxidized thioredoxin  (cytosol)
   Genes: (KGLFJDOJ_02532 and KGLFJDOJ_00922 and KGLFJDOJ_00923) or (KGLFJDOJ_01230 and KGLFJDOJ_00922 and KGLFJDOJ_00923)

22. Ribonucleoside-diphosphate reductase (UDP) (__Ecoli_panGEMs__RNDR4)
   Reduced thioredoxin + UDP(3-) → dUDP(3-) + H2O + Oxidized thioredoxin  (cytosol)
   Genes: (KGLFJDOJ_02532 and KGLFJDOJ_00922 and KGLFJDOJ_00923) or (KGLFJDOJ_00922 and KGLFJDOJ_00923 and KGLFJDOJ_01230)

23. Phosphoadenylyl-sulfate reductase (thioredoxin) (__Ecoli_panGEMs__PAPSR)
   3'-phosphonato-5'-adenylyl sulfate(4-) + Reduced thioredoxin → 2 hydron + adenosine 3',5'-bismonophosphate(4-) + sulfite + Oxidized thioredoxin  (cytosol)
   Genes: (KGLFJDOJ_01230 and KGLFJDOJ_01371) or (KGLFJDOJ_02532 and KGLFJDOJ_01371)

24. FMN adenylyltransferase (__Ecoli_panGEMs__FMNAT)
   ATP(4-) + FMN + hydron → FAD + diphosphate(3-)  (cytosol)
   Genes: KGLFJDOJ_03283

25. Glutamyl-tRNA reductase (__Ecoli_panGEMs__GLUTRR)
   L-Glutamyl-tRNA(Glu) + hydron + NADPH(4-) → (S)-4-amino-5-oxopentanoic acid + NADP(3-) + TRNA (Glu)  (cytosol)
   Genes: KGLFJDOJ_04569

26. Glutamyl-tRNA synthetase (__Ecoli_panGEMs__GLUTRS)
   ATP(4-) + L-glutamate(1-) + TRNA (Glu) → adenosine 5'-monophosphate(2-) + L-Glutamyl-tRNA(Glu) + diphosphate(3-)  (cytosol)
   Genes: KGLFJDOJ_01071

27. glutamate dehydrogenase (NADP) (GLUDy_1)
   L-glutamate(1-) + H2O + NADP(3-) ⇌ 2-oxoglutarate(2-) + hydron + NADPH(4-) + ammonium  (cytosol)
   Genes: KGLFJDOJ_00304 or (KGLFJDOJ_01936 and KGLFJDOJ_01935)

28. Beta-ketoacyl-ACP synthase (__Ecoli_panGEMs__KAS14)
   Acetyl-ACP + hydron + Malonyl-[acyl-carrier protein] → Acyl carrier protein + Acetoacetyl-ACP + CO2  (cytosol)
   Genes: KGLFJDOJ_01008 or KGLFJDOJ_04419

29. Acyl-[acyl-carrier-protein] synthetase (n-C14:0) (__Ecoli_panGEMs__AACPS1)
   Acyl carrier protein + ATP(4-) + tetradecanoate → adenosine 5'-monophosphate(2-) + Myristoyl-ACP (n-C14:0ACP) + diphosphate(3-)  (cytosol)
   Genes: KGLFJDOJ_04418 and KGLFJDOJ_01472

30. Endotoxin Synthesis (myristoyl transferase) (__Ecoli_panGEMs__EDTXS2)
   KDO(2)-lipid IV(A) with laurate + Myristoyl-ACP (n-C14:0ACP) → Acyl carrier protein + (Kdo)2-lipid A(6-) (E. coli)  (cytosol)
   Genes: KGLFJDOJ_00395

31. Malonyl-CoA-ACP transacylase (__Ecoli_panGEMs__MCOATA)
   Acyl carrier protein + malonyl-CoA(5-) ⇌ coenzyme A(4-) + Malonyl-[acyl-carrier protein]  (cytosol)
   Genes: KGLFJDOJ_04418 and KGLFJDOJ_04416

32. Malonyl-ACP decarboxylase (__Ecoli_panGEMs__MACPD)
   hydron + Malonyl-[acyl-carrier protein] → Acetyl-ACP + CO2  (cytosol)
   Genes: KGLFJDOJ_01008

33. Acetyl-CoA ACP transacylase (__Ecoli_panGEMs__ACOATA)
   Acyl carrier protein + acetyl-CoA(4-) ⇌ Acetyl-ACP + coenzyme A(4-)  (cytosol)
   Genes: KGLFJDOJ_04418 and KGLFJDOJ_04415

34. Acyl-carrier protein synthase (__Ecoli_panGEMs__ACPS1)
   Apoprotein + coenzyme A(4-) → Acyl carrier protein + hydron + adenosine 3',5'-bismonophosphate(4-)  (cytosol)
   Genes: KGLFJDOJ_01211 or KGLFJDOJ_02202

35. Acyl-[acyl-carrier-protein] synthetase  (n-C14:1) (__Ecoli_panGEMs__AACPS2)
   Acyl carrier protein + ATP(4-) + myristoleate → adenosine 5'-monophosphate(2-) + diphosphate(3-) + Cis-tetradec-7-enoyl-[acyl-carrier protein] (n-C14:1)  (cytosol)
   Genes: KGLFJDOJ_04418 and KGLFJDOJ_01472

36. 3-oxoacyl-[acyl-carrier-protein] synthase (n-C16:1) (__Ecoli_panGEMs__3OAS161)
   hydron + Malonyl-[acyl-carrier protein] + Cis-tetradec-7-enoyl-[acyl-carrier protein] (n-C14:1) → 3-oxo-cis-palm-9-eoyl-[acyl-carrier protein] + Acyl carrier protein + CO2  (cytosol)
   Genes: KGLFJDOJ_01008

37. 3-oxoacyl-[acyl-carrier-protein] reductase (n-C16:1) (__Ecoli_panGEMs__3OAR161)
   3-oxo-cis-palm-9-eoyl-[acyl-carrier protein] + hydron + NADPH(4-) → (R)-3-hydroxy-cis-palm-9-eoyl-[acyl-carrier protein] + NADP(3-)  (cytosol)
   Genes: KGLFJDOJ_04417

38. 3-hydroxyacyl-[acyl-carrier-protein] dehydratase (n-C16:1) (__Ecoli_panGEMs__3HAD161)
   (R)-3-hydroxy-cis-palm-9-eoyl-[acyl-carrier protein] → H2O + Trans-3-cis-9-palmitoleoyl-[acyl-carrier protein]  (cytosol)
   Genes: KGLFJDOJ_04180 or KGLFJDOJ_03444

39. Enoyl-[acyl-carrier-protein] reductase (NADH) (n-C16:1) (__Ecoli_panGEMs__EAR161x)
   hydron + NADH(2-) + Trans-3-cis-9-palmitoleoyl-[acyl-carrier protein] → Cis-hexadec-9-enoyl-[acyl-carrier protein] (n-C16:1) + NAD(1-)  (cytosol)
   Genes: KGLFJDOJ_04656

40. Endotoxin Synthesis (palmitoleoyl ACP) (__Ecoli_panGEMs__EDTXS3)
   Cis-hexadec-9-enoyl-[acyl-carrier protein] (n-C16:1) + (KDO)2-lipid IVA(6-) → Acyl carrier protein + KDO(2)-lipid IV(A) with palmitoleoyl  (cytosol)
   Genes: KGLFJDOJ_01051

41. Acyl-[acyl-carrier-protein] synthetase  (n-C16:0) (__Ecoli_panGEMs__AACPS3)
   Acyl carrier protein + ATP(4-) + hexadecanoate → adenosine 5'-monophosphate(2-) + Palmitoyl-ACP (n-C16:0ACP) + diphosphate(3-)  (cytosol)
   Genes: KGLFJDOJ_04418 and KGLFJDOJ_01472

42. Glycerol-3-phosphate acyltransferase (C16:0) (__Ecoli_panGEMs__G3PAT160)
   sn-glycerol 3-phosphate(2-) + Palmitoyl-ACP (n-C16:0ACP) → 1-palmitoyl-sn-glycerol 3-phosphate(2-) + Acyl carrier protein  (cytosol)
   Genes: KGLFJDOJ_04418 and KGLFJDOJ_02832

43. 1-hexadecanoyl-sn-glycerol 3-phosphate O-acyltransferase (n-C16:0) (__Ecoli_panGEMs__AGPAT160)
   1-palmitoyl-sn-glycerol 3-phosphate(2-) + Palmitoyl-ACP (n-C16:0ACP) → Acyl carrier protein + 1,2-dihexadecanoyl-sn-glycerol-3-phosphate(2-)  (cytosol)
   Genes: KGLFJDOJ_01744

44. Acyl-[acyl-carrier-protein] synthetase  (n-C16:1) (__Ecoli_panGEMs__AACPS4)
   Acyl carrier protein + ATP(4-) + palmitoleate → adenosine 5'-monophosphate(2-) + Cis-hexadec-9-enoyl-[acyl-carrier protein] (n-C16:1) + diphosphate(3-)  (cytosol)
   Genes: KGLFJDOJ_01472 and KGLFJDOJ_04418

45. 3-oxoacyl-[acyl-carrier-protein] synthase (n-C18:1) (__Ecoli_panGEMs__3OAS181)
   hydron + Cis-hexadec-9-enoyl-[acyl-carrier protein] (n-C16:1) + Malonyl-[acyl-carrier protein] → 3-oxo-cis-vacc-11-enoyl-[acyl-carrier protein] + Acyl carrier protein + CO2  (cytosol)
   Genes: KGLFJDOJ_04419

46. 3-oxoacyl-[acyl-carrier-protein] reductase (n-C18:1) (__Ecoli_panGEMs__3OAR181)
   3-oxo-cis-vacc-11-enoyl-[acyl-carrier protein] + hydron + NADPH(4-) → (R)-3-hydroxy-cis-vacc-11-enoyl-[acyl-carrier protein] + NADP(3-)  (cytosol)
   Genes: KGLFJDOJ_04417

47. 3-hydroxyacyl-[acyl-carrier-protein] dehydratase (n-C18:1) (__Ecoli_panGEMs__3HAD181)
   (R)-3-hydroxy-cis-vacc-11-enoyl-[acyl-carrier protein] → H2O + Trans-3-cis-11-vacceoyl-[acyl-carrier protein]  (cytosol)
   Genes: KGLFJDOJ_04180 or KGLFJDOJ_03444

48. Enoyl-[acyl-carrier-protein] reductase (NADH) (n-C18:1) (__Ecoli_panGEMs__EAR181x)
   hydron + NADH(2-) + Trans-3-cis-11-vacceoyl-[acyl-carrier protein] → NAD(1-) + Cis-octadec-11-enoyl-[acyl-carrier protein] (n-C18:1)  (cytosol)
   Genes: KGLFJDOJ_04656

49. Glycerol-3-phosphate acyltransferase (C18:1) (__Ecoli_panGEMs__G3PAT181)
   sn-glycerol 3-phosphate(2-) + Cis-octadec-11-enoyl-[acyl-carrier protein] (n-C18:1) → 1-octadec-11-enoyl-sn-glycerol 3-phosphate + Acyl carrier protein  (cytosol)
   Genes: KGLFJDOJ_04418 and KGLFJDOJ_02832

50. 1-octadec-7-enoyl-sn-glycerol 3-phosphate O-acyltransferase (n-C18:1) (__Ecoli_panGEMs__AGPAT181)
   1-octadec-11-enoyl-sn-glycerol 3-phosphate + Cis-octadec-11-enoyl-[acyl-carrier protein] (n-C18:1) → Acyl carrier protein + 1,2-dioctadec-11-enoyl-sn-glycerol 3-phosphate  (cytosol)
   Genes: KGLFJDOJ_01744

51. UDP-N-acetylglucosamine acyltransferase (__Ecoli_panGEMs__UAGAAT)
   (R)-3-Hydroxytetradecanoyl-[acyl-carrier protein] + UDP-N-acetyl-alpha-D-glucosamine(2-) ⇌ Acyl carrier protein + UDP-3-O-[(3R)-3-hydroxytetradecanoyl]-N-acetylglucosamine(2-)  (cytosol)
   Genes: KGLFJDOJ_04418 and KGLFJDOJ_03445

52. Acyl-[acyl-carrier-protein] synthetase  (n-C18:1) (__Ecoli_panGEMs__AACPS5)
   Acyl carrier protein + ATP(4-) + oleate → adenosine 5'-monophosphate(2-) + Cis-octadec-11-enoyl-[acyl-carrier protein] (n-C18:1) + diphosphate(3-)  (cytosol)
   Genes: KGLFJDOJ_04418 and KGLFJDOJ_01472

53. Acyl-(acyl carrier protein):phosphate acyltransferase (C18:1) (__Ecoli_panGEMs__ACPPAT181)
   hydron + Cis-octadec-11-enoyl-[acyl-carrier protein] (n-C18:1) + phosphate → Acyl carrier protein + Octadecanoyl-phosphate (n-C18:1)  (cytosol)
   Genes: KGLFJDOJ_04418 and KGLFJDOJ_04414

54. Acyl-[acyl-carrier-protein] synthetase  (n-C10:0) (__Ecoli_panGEMs__AACPS8)
   Acyl carrier protein + ATP(4-) + decanoate → adenosine 5'-monophosphate(2-) + Decanoyl-ACP (n-C10:0ACP) + diphosphate(3-)  (cytosol)
   Genes: KGLFJDOJ_04418 and KGLFJDOJ_01472

55. 3-oxoacyl-[acyl-carrier-protein] synthase (n-C12:0) (__Ecoli_panGEMs__3OAS120)
   Decanoyl-ACP (n-C10:0ACP) + hydron + Malonyl-[acyl-carrier protein] → 3-Oxododecanoyl-[acyl-carrier protein] + Acyl carrier protein + CO2  (cytosol)
   Genes: KGLFJDOJ_04419 or KGLFJDOJ_01008

56. 3-oxoacyl-[acyl-carrier-protein] reductase (n-C12:0) (__Ecoli_panGEMs__3OAR120)
   3-Oxododecanoyl-[acyl-carrier protein] + hydron + NADPH(4-) ⇌ (R)-3-Hydroxydodecanoyl-[acyl-carrier protein] + NADP(3-)  (cytosol)
   Genes: KGLFJDOJ_04417

57. 3-hydroxyacyl-[acyl-carrier-protein] dehydratase (n-C12:0) (__Ecoli_panGEMs__3HAD120)
   (R)-3-Hydroxydodecanoyl-[acyl-carrier protein] → H2O + Trans-Dodec-2-enoyl-[acyl-carrier protein]  (cytosol)
   Genes: KGLFJDOJ_03444 or KGLFJDOJ_04180

58. Enoyl-[acyl-carrier-protein] reductase (NADPH) (n-C12:0) (__Ecoli_panGEMs__EAR120y)
   hydron + NADPH(4-) + Trans-Dodec-2-enoyl-[acyl-carrier protein] → Dodecanoyl-ACP (n-C12:0ACP) + NADP(3-)  (cytosol)
   Genes: KGLFJDOJ_04656

59. Endotoxin Synthesis (lauroyl transferase) (__Ecoli_panGEMs__EDTXS1)
   Dodecanoyl-ACP (n-C12:0ACP) + (KDO)2-lipid IVA(6-) → Acyl carrier protein + KDO(2)-lipid IV(A) with laurate  (cytosol)
   Genes: KGLFJDOJ_04379

60. Acyl-[acyl-carrier-protein] synthetase  (n-C8:0) (__Ecoli_panGEMs__AACPS9)
   Acyl carrier protein + ATP(4-) + octanoate → adenosine 5'-monophosphate(2-) + Octanoyl-ACP (n-C8:0ACP) + diphosphate(3-)  (cytosol)
   Genes: KGLFJDOJ_04418 and KGLFJDOJ_01472

61. 3-oxoacyl-[acyl-carrier-protein] synthase (n-C10:0) (__Ecoli_panGEMs__3OAS100)
   hydron + Malonyl-[acyl-carrier protein] + Octanoyl-ACP (n-C8:0ACP) → 3-Oxodecanoyl-[acyl-carrier protein] + Acyl carrier protein + CO2  (cytosol)
   Genes: KGLFJDOJ_01008 or KGLFJDOJ_04419

62. 3-oxoacyl-[acyl-carrier-protein] reductase (n-C10:0) (__Ecoli_panGEMs__3OAR100)
   3-Oxodecanoyl-[acyl-carrier protein] + hydron + NADPH(4-) ⇌ (R)-3-Hydroxydecanoyl-[acyl-carrier protein] + NADP(3-)  (cytosol)
   Genes: KGLFJDOJ_04417

63. 3-hydroxyacyl-[acyl-carrier-protein] dehydratase (n-C10:0) (__Ecoli_panGEMs__3HAD100)
   (R)-3-Hydroxydecanoyl-[acyl-carrier protein] → H2O + Trans-Dec-2-enoyl-[acyl-carrier protein]  (cytosol)
   Genes: KGLFJDOJ_04180 or KGLFJDOJ_03444

64. Trans-2-decenoyl-ACP isomerase (__Ecoli_panGEMs__T2DECAI)
   Trans-Dec-2-enoyl-[acyl-carrier protein] ⇌ Cis-dec-3-enoyl-[acyl-carrier protein] (n-C10:1)  (cytosol)
   Genes: KGLFJDOJ_04180

65. 3-oxoacyl-[acyl-carrier-protein] synthase (n-C12:1) (__Ecoli_panGEMs__3OAS121)
   Cis-dec-3-enoyl-[acyl-carrier protein] (n-C10:1) + hydron + Malonyl-[acyl-carrier protein] → 3-oxo-cis-dodec-5-enoyl-[acyl-carrier protein] + Acyl carrier protein + CO2  (cytosol)
   Genes: KGLFJDOJ_01008

66. 3-oxoacyl-[acyl-carrier-protein] reductase (n-C12:1) (__Ecoli_panGEMs__3OAR121)
   3-oxo-cis-dodec-5-enoyl-[acyl-carrier protein] + hydron + NADPH(4-) → (R)-3-hydroxy-cis-dodec-5-enoyl-[acyl-carrier protein] + NADP(3-)  (cytosol)
   Genes: KGLFJDOJ_04417

67. 3-hydroxyacyl-[acyl-carrier-protein] dehydratase (n-C12:1) (__Ecoli_panGEMs__3HAD121)
   (R)-3-hydroxy-cis-dodec-5-enoyl-[acyl-carrier protein] → H2O + Trans-3-cis-5-dodecenoyl-[acyl-carrier protein]  (cytosol)
   Genes: KGLFJDOJ_04180 or KGLFJDOJ_03444

68. Enoyl-[acyl-carrier-protein] reductase (NADPH) (n-C12:1) (__Ecoli_panGEMs__EAR121y)
   hydron + NADPH(4-) + Trans-3-cis-5-dodecenoyl-[acyl-carrier protein] → Cis-dodec-5-enoyl-[acyl-carrier protein] (n-C12:1) + NADP(3-)  (cytosol)
   Genes: KGLFJDOJ_04656

69. 3-oxoacyl-[acyl-carrier-protein] synthase (n-C14:1) (__Ecoli_panGEMs__3OAS141)
   Cis-dodec-5-enoyl-[acyl-carrier protein] (n-C12:1) + hydron + Malonyl-[acyl-carrier protein] → 3-oxo-cis-myristol-7-eoyl-[acyl-carrier protein] + Acyl carrier protein + CO2  (cytosol)
   Genes: KGLFJDOJ_01008

70. 3-oxoacyl-[acyl-carrier-protein] reductase (n-C14:1) (__Ecoli_panGEMs__3OAR141)
   3-oxo-cis-myristol-7-eoyl-[acyl-carrier protein] + hydron + NADPH(4-) → (R)-3-hydroxy-cis-myristol-7-eoyl-[acyl-carrier protein] + NADP(3-)  (cytosol)
   Genes: KGLFJDOJ_04417

71. 3-hydroxyacyl-[acyl-carrier-protein] dehydratase (n-C14:1) (__Ecoli_panGEMs__3HAD141)
   (R)-3-hydroxy-cis-myristol-7-eoyl-[acyl-carrier protein] → H2O + Trans-3-cis-7-myristoleoyl-[acyl-carrier protein]  (cytosol)
   Genes: KGLFJDOJ_04180 or KGLFJDOJ_03444

72. Enoyl-[acyl-carrier-protein] reductase (NADPH) (n-C14:1) (__Ecoli_panGEMs__EAR141y)
   hydron + NADPH(4-) + Trans-3-cis-7-myristoleoyl-[acyl-carrier protein] → NADP(3-) + Cis-tetradec-7-enoyl-[acyl-carrier protein] (n-C14:1)  (cytosol)
   Genes: KGLFJDOJ_04656

73. Glycerol-3-phosphate acyltransferase (C14:1) (__Ecoli_panGEMs__G3PAT141)
   sn-glycerol 3-phosphate(2-) + Cis-tetradec-7-enoyl-[acyl-carrier protein] (n-C14:1) → 1-tetradec-7-enoyl-sn-glycerol 3-phosphate + Acyl carrier protein  (cytosol)
   Genes: KGLFJDOJ_04418 and KGLFJDOJ_02832

74. 1-tetradec-7-enoyl-sn-glycerol 3-phosphate O-acyltransferase (n-C14:1) (__Ecoli_panGEMs__AGPAT141)
   1-tetradec-7-enoyl-sn-glycerol 3-phosphate + Cis-tetradec-7-enoyl-[acyl-carrier protein] (n-C14:1) → Acyl carrier protein + 1,2-ditetradec-7-enoyl-sn-glycerol 3-phosphate  (cytosol)
   Genes: KGLFJDOJ_01744

75. Acyl-[acyl-carrier-protein] synthetase  (n-C18:0) (__Ecoli_panGEMs__AACPS6)
   Acyl carrier protein + ATP(4-) + octadecanoate → adenosine 5'-monophosphate(2-) + Octadecanoyl-ACP (n-C18:0ACP) + diphosphate(3-)  (cytosol)
   Genes: KGLFJDOJ_04418 and KGLFJDOJ_01472

76. Glycerol-3-phosphate acyltransferase (C18:0) (__Ecoli_panGEMs__G3PAT180)
   sn-glycerol 3-phosphate(2-) + Octadecanoyl-ACP (n-C18:0ACP) → 1-stearoyl-sn-glycero-3-phosphate(2-) + Acyl carrier protein  (cytosol)
   Genes: KGLFJDOJ_04418 and KGLFJDOJ_02832

77. 1-octadecanoyl-sn-glycerol 3-phosphate O-acyltransferase (n-C18:0) (__Ecoli_panGEMs__AGPAT180)
   1-stearoyl-sn-glycero-3-phosphate(2-) + Octadecanoyl-ACP (n-C18:0ACP) → Acyl carrier protein + 1,2-dioctadecanoyl-sn-glycerol 3-phosphate  (cytosol)
   Genes: KGLFJDOJ_01744

78. Acyl-[acyl-carrier-protein] synthetase  (n-C12:0) (__Ecoli_panGEMs__AACPS7)
   Acyl carrier protein + ATP(4-) + dodecanoate → adenosine 5'-monophosphate(2-) + Dodecanoyl-ACP (n-C12:0ACP) + diphosphate(3-)  (cytosol)
   Genes: KGLFJDOJ_04418 and KGLFJDOJ_01472

79. 1-tetradecanoyl-sn-glycerol 3-phosphate O-acyltransferase (n-C12:0) (__Ecoli_panGEMs__AGPAT120)
   1-lauroyl-sn-glycerol 3-phosphate(2-) + Dodecanoyl-ACP (n-C12:0ACP) → Acyl carrier protein + 1,2-didodecanoyl-sn-glycerol 3-phosphate  (cytosol)
   Genes: KGLFJDOJ_01744

80. Phosphatidate phosphatase (n-C12:0) (__Ecoli_panGEMs__PAPA120)
   H2O + 1,2-didodecanoyl-sn-glycerol 3-phosphate → 1,2-dilauroyl-sn-glycerol + phosphate  (cytosol)
   Genes: KGLFJDOJ_04645

81. Diacylglycerol kinase (n-C12:0) (__Ecoli_panGEMs__DAGK120)
   1,2-dilauroyl-sn-glycerol + ATP(4-) → ADP(3-) + hydron + 1,2-didodecanoyl-sn-glycerol 3-phosphate  (cytosol)
   Genes: KGLFJDOJ_02833

82. CDP-diacylglycerol synthetase (n-C12:0) (__Ecoli_panGEMs__DASYN120)
   CTP(4-) + hydron + 1,2-didodecanoyl-sn-glycerol 3-phosphate → CDP-1,2-didodecanoylglycerol + diphosphate(3-)  (cytosol)
   Genes: KGLFJDOJ_04724

83. Phosphatidylglycerol synthase (n-C12:0) (__Ecoli_panGEMs__PGSA120)
   CDP-1,2-didodecanoylglycerol + sn-glycerol 3-phosphate(2-) → cytidine 5'-monophosphate(2-) + hydron + Phosphatidylglycerophosphate (didodecanoyl, n-C12:0)  (cytosol)
   Genes: KGLFJDOJ_00504

84. Phosphatidylglycerol phosphate phosphatase (n-C14:0) (__Ecoli_panGEMs__PGPP120)
   H2O + Phosphatidylglycerophosphate (didodecanoyl, n-C12:0) → Phosphatidylglycerol (didodecanoyl, n-C12:0) + phosphate  (cytosol)
   Genes: KGLFJDOJ_03709 or KGLFJDOJ_04645

85. Lysophospholipase L2 (acyltransferase, 2-acyl-glycerophosphoglycerol, n-C12:0) (__Ecoli_panGEMs__LPLIPAL2ATG120)
   2-Acyl-sn-glycero-3-phosphoglycerol (n-C12:0) + Phosphatidylglycerol (didodecanoyl, n-C12:0) → Acyl phosphatidylglycerol (n-C12:0) + sn-glycero-3-phosphoglycerol(1-)  (cytosol)
   Genes: KGLFJDOJ_02578

86. Lysophospholipase L2 (acyltransferase, 2-acyl-glycerophosphoethanolamine, n-C12:0) (__Ecoli_panGEMs__LPLIPAL2ATE120)
   2-Acyl-sn-glycero-3-phosphoethanolamine (n-C12:0) + Phosphatidylglycerol (didodecanoyl, n-C12:0) → Acyl phosphatidylglycerol (n-C12:0) + glycerophosphatidylethanolamine  (cytosol)
   Genes: KGLFJDOJ_02578

87. FAD reductase (__Ecoli_panGEMs__FADRx)
   FAD + hydron + NADH(2-) → FADH2(2-) + NAD(1-)  (cytosol)
   Genes: KGLFJDOJ_02617

88. Fe(III) reduction (__Ecoli_panGEMs__FE3Ri)
   FADH2(2-) + 2 iron(3+) → FAD + 2 iron(2+) + 2 hydron  (cytosol)
   Genes: KGLFJDOJ_02617

89. Sirohydrochlorin ferrochelatase (__Ecoli_panGEMs__SHCHF)
   iron(2+) + Sirohydrochlorin → 3 hydron + siroheme(8-)  (cytosol)
   Genes: KGLFJDOJ_02091

90. FMN reductase (__Ecoli_panGEMs__FMNRx2)
   FMN + hydron + NADPH(4-) → FMNH2(2-) + NADP(3-)  (cytosol)
   Genes: KGLFJDOJ_02617 or KGLFJDOJ_04170 or (KGLFJDOJ_01373 and KGLFJDOJ_01372)

91. FMNH2-dependent monooxygenase (__Ecoli_panGEMs__FDMO)
   FMNH2(2-) + isethionate + dioxygen → FMN + (Z)-1,2-ethenediol + H2O + hydron + sulfite  (cytosol)
   Genes: KGLFJDOJ_04168

92. Acid phosphatase (FMN) (__Ecoli_panGEMs__ACP1_FMN)
   FMN + H2O → phosphate + riboflavin  (cytosol)
   Genes: KGLFJDOJ_02565 or KGLFJDOJ_03737 or KGLFJDOJ_04080

93. Riboflavin kinase (__Ecoli_panGEMs__RBFK)
   ATP(4-) + riboflavin → ADP(3-) + FMN + hydron  (cytosol)
   Genes: KGLFJDOJ_03283

94. FMN reductase (__Ecoli_panGEMs__FMNRx)
   FMN + hydron + NADH(2-) → FMNH2(2-) + NAD(1-)  (cytosol)
   Genes: KGLFJDOJ_04170 or KGLFJDOJ_02617

95. FMNH2-dependent monooxygenase (ethanesulfonate) (__Ecoli_panGEMs__FDMO3)
   ethanesulfonate + FMNH2(2-) + dioxygen → acetaldehyde + FMN + H2O + hydron + sulfite  (cytosol)
   Genes: KGLFJDOJ_04168

96. 5,10-methylenetetrahydrofolate reductase (NADH) (__Ecoli_panGEMs__MTHFR2)
   2 hydron + (6R)-5,10-methylenetetrahydrofolate(2-) + NADH(2-) → 5-Methyltetrahydrofolate + NAD(1-)  (cytosol)
   Genes: KGLFJDOJ_02721

97. Methionine synthase (__Ecoli_panGEMs__METS)
   5-Methyltetrahydrofolate + L-homocysteine zwitterion → hydron + L-methionine + (6S)-5,6,7,8-tetrahydrofolate(2-)  (cytosol)
   Genes: KGLFJDOJ_02802 or KGLFJDOJ_02582

98. Beta-ketoacyl-ACP synthase (2) (__Ecoli_panGEMs__KAS15)
   acetyl-CoA(4-) + hydron + Malonyl-[acyl-carrier protein] → Acetoacetyl-ACP + CO2 + coenzyme A(4-)  (cytosol)
   Genes: KGLFJDOJ_04415

99. 3-oxoacyl-[acyl-carrier-protein] reductase (n-C4:0) (__Ecoli_panGEMs__3OAR40)
   Acetoacetyl-ACP + hydron + NADPH(4-) ⇌ (3R)-3-Hydroxyacyl-[acyl-carrier protein] + NADP(3-)  (cytosol)
   Genes: KGLFJDOJ_04417

100. 3-hydroxyacyl-[acyl-carrier-protein] dehydratase (n-C4:0) (__Ecoli_panGEMs__3HAD40)
   (3R)-3-Hydroxyacyl-[acyl-carrier protein] → But-2-enoyl-[acyl-carrier protein] + H2O  (cytosol)
   Genes: KGLFJDOJ_04180 or KGLFJDOJ_03444

101. Enoyl-[acyl-carrier-protein] reductase (NADPH) (n-C4:0) (__Ecoli_panGEMs__EAR40y)
   But-2-enoyl-[acyl-carrier protein] + hydron + NADPH(4-) → Butyryl-ACP (n-C4:0ACP) + NADP(3-)  (cytosol)
   Genes: KGLFJDOJ_04656

102. 3-oxoacyl-[acyl-carrier-protein] synthase (n-C6:0) (__Ecoli_panGEMs__3OAS60)
   Butyryl-ACP (n-C4:0ACP) + hydron + Malonyl-[acyl-carrier protein] → 3-Oxohexanoyl-[acyl-carrier protein] + Acyl carrier protein + CO2  (cytosol)
   Genes: KGLFJDOJ_04419 or KGLFJDOJ_01008

103. 3-oxoacyl-[acyl-carrier-protein] reductase (n-C6:0) (__Ecoli_panGEMs__3OAR60)
   3-Oxohexanoyl-[acyl-carrier protein] + hydron + NADPH(4-) ⇌ (R)-3-Hydroxyhexanoyl-[acyl-carrier protein] + NADP(3-)  (cytosol)
   Genes: KGLFJDOJ_04417

104. 3-hydroxyacyl-[acyl-carrier-protein] dehydratase (n-C6:0) (__Ecoli_panGEMs__3HAD60)
   (R)-3-Hydroxyhexanoyl-[acyl-carrier protein] → H2O + Trans-Hex-2-enoyl-[acyl-carrier protein]  (cytosol)
   Genes: KGLFJDOJ_04180 or KGLFJDOJ_03444

105. Enoyl-[acyl-carrier-protein] reductase (NADPH) (n-C6:0) (__Ecoli_panGEMs__EAR60y)
   hydron + NADPH(4-) + Trans-Hex-2-enoyl-[acyl-carrier protein] → Hexanoyl-ACP (n-C6:0ACP) + NADP(3-)  (cytosol)
   Genes: KGLFJDOJ_04656

106. 3-oxoacyl-[acyl-carrier-protein] synthase (n-C8:0) (__Ecoli_panGEMs__3OAS80)
   hydron + Hexanoyl-ACP (n-C6:0ACP) + Malonyl-[acyl-carrier protein] → 3-Oxooctanoyl-[acyl-carrier protein] + Acyl carrier protein + CO2  (cytosol)
   Genes: KGLFJDOJ_01008 or KGLFJDOJ_04419

107. 3-oxoacyl-[acyl-carrier-protein] reductase (n-C8:0) (__Ecoli_panGEMs__3OAR80)
   3-Oxooctanoyl-[acyl-carrier protein] + hydron + NADPH(4-) ⇌ (R)-3-Hydroxyoctanoyl-[acyl-carrier protein] + NADP(3-)  (cytosol)
   Genes: KGLFJDOJ_04417

108. 3-hydroxyacyl-[acyl-carrier-protein] dehydratase (n-C8:0) (__Ecoli_panGEMs__3HAD80)
   (R)-3-Hydroxyoctanoyl-[acyl-carrier protein] → H2O + Trans-Oct-2-enoyl-[acyl-carrier protein]  (cytosol)
   Genes: KGLFJDOJ_04180 or KGLFJDOJ_03444

109. Enoyl-[acyl-carrier-protein] reductase (NADPH) (n-C8:0) (__Ecoli_panGEMs__EAR80y)
   hydron + NADPH(4-) + Trans-Oct-2-enoyl-[acyl-carrier protein] → NADP(3-) + Octanoyl-ACP (n-C8:0ACP)  (cytosol)
   Genes: KGLFJDOJ_04656

110. Fatty-acyl-ACP hydrolase (__Ecoli_panGEMs__FA80ACPHi)
   H2O + Octanoyl-ACP (n-C8:0ACP) → Acyl carrier protein + hydron + octanoate  (cytosol)
   Genes: KGLFJDOJ_03695

111. CDP-diacylglycerol synthetase (n-C16:1) (__Ecoli_panGEMs__DASYN161)
   CTP(4-) + hydron + 1,2-dihexadec-9-enoyl-sn-glycerol 3-phosphate → CDP-1,2-dihexadec-9-enoylglycerol + diphosphate(3-)  (cytosol)
   Genes: KGLFJDOJ_03439

112. CDP-Diacylglycerol pyrophostatase (n-C16:1) (__Ecoli_panGEMs__CDAPPA161)
   CDP-1,2-dihexadec-9-enoylglycerol + H2O → cytidine 5'-monophosphate(2-) + 2 hydron + 1,2-dihexadec-9-enoyl-sn-glycerol 3-phosphate  (cytosol)
   Genes: KGLFJDOJ_02693

113. Phosphatidate phosphatase (n-C16:1) (__Ecoli_panGEMs__PAPA161)
   H2O + 1,2-dihexadec-9-enoyl-sn-glycerol 3-phosphate → 1,2-di-palmitoleoyl-2-sn-glycerol + phosphate  (cytosol)
   Genes: KGLFJDOJ_04645

114. Diacylglycerol kinase (n-C16:1) (__Ecoli_panGEMs__DAGK161)
   1,2-di-palmitoleoyl-2-sn-glycerol + ATP(4-) → ADP(3-) + hydron + 1,2-dihexadec-9-enoyl-sn-glycerol 3-phosphate  (cytosol)
   Genes: KGLFJDOJ_02833

115. Ribonucleoside-diphosphate reductase (ADP) (glutaredoxin) (__Ecoli_panGEMs__RNDR1b)
   ADP(3-) + Glutaredoxin (reduced) → dADP(3-) + Glutaredoxin (oxidized) + H2O  (cytosol)
   Genes: (KGLFJDOJ_01285 and KGLFJDOJ_01286 and KGLFJDOJ_04389) or (KGLFJDOJ_01285 and KGLFJDOJ_01286 and KGLFJDOJ_02346) or (KGLFJDOJ_04085 and KGLFJDOJ_01285 and KGLFJDOJ_01286) or (KGLFJDOJ_01285 and KGLFJDOJ_01286 and KGLFJDOJ_00197)